One subsystem of Lactobacillus rhamnosus strain Lr138 (Tjmoutinho/Lactobacillus), a genome-scale metabolic model of Lacticaseibacillus rhamnosus: 3 reactions and 4 genes.
The model file names no subsystems; reactions are grouped by the subsystem or pathway that their identifiers have in BiGG, VMH, KEGG or MetaCyc, so a group may be only a fragment of its pathway.

- ACTN <-> (S)-Acetoin in the cytosol. (R)-Acetoin racemase (EC 5.1.2.4), encoded by 47715_.SBML_DOT__peg_._1311.
- NADH + H+ + Butanal <-> NAD + n-Butanol in the cytosol. rxn02527 (EC 1.1.1.-), encoded by 47715_.SBML_DOT__peg_._123.
- ATP + CoA + Acetoacetate -> PPi + AMP + H+ + Acetoacetyl-CoA in the cytosol. Acetoacetate:CoA ligase (AMP-forming) (EC 6.2.1.16), encoded by 47715_.SBML_DOT__peg_._1039 or 47715_.SBML_DOT__peg_._2033.

Subsystem: Butanoate metabolism